One subsystem of AGORA2 Neisseria mucosa ATCC 25996, a genome-scale metabolic model of Neisseria mucosa ATCC 25996, version 2.01: 10 reactions and 9 genes.
Reactions are grouped by the subsystem they have in other AGORA2 strains.

1. 4-hydroxy-tetrahydrodipicolinate synthase
   L-Aspartate 4-semialdehyde + Pyruvate <-> 4-hydroxy-tetrahydrodipicolinate + Water + proton  (cytoplasm)
   Genes: 546266.6.15.peg

2. 4-hydroxy-tetrahydrodipicolinate reductase
   4-hydroxy-tetrahydrodipicolinate + proton + Nicotinamide adenine dinucleotide - reduced <-> Water + Nicotinamide adenine dinucleotide + 2,3,4,5-Tetrahydrodipicolinate  (cytoplasm)
   Genes: 546266.6.1327.peg

3. Dihydrodipicolinate reductase (NADPH), reversible, EC 1.3.1.26
   2,3-Dihydrodipicolinate + proton + Nicotinamide adenine dinucleotide phosphate - reduced <-> Nicotinamide adenine dinucleotide phosphate + 2,3,4,5-Tetrahydrodipicolinate  (cytoplasm)

4. tetrahydrodipicolinate succinylase, EC 2.3.1.117
   Water + Succinyl-CoA + 2,3,4,5-Tetrahydrodipicolinate -> Coenzyme A + N-Succinyl-2-L-amino-6-oxoheptanedioate  (cytoplasm)
   Genes: 546266.6.1925.peg

5. succinyldiaminopimelate transaminase, EC 2.6.1.17
   2-Oxoglutarate + N-Succinyl-LL-2,6-diaminoheptanedioate <-> L-glutamate + N-Succinyl-2-L-amino-6-oxoheptanedioate  (cytoplasm)
   Genes: 546266.6.2083_9.peg

6. Lysine biosynthesis AAA pathway 2/AcetylCoA to Lysine
   N2-Acetyl-L-aminoadipyl-delta-phosphate + Nicotinamide adenine dinucleotide phosphate - reduced -> N2-Acetyl-L-aminoadipate semialdehyde + Nicotinamide adenine dinucleotide phosphate + hydrogenphosphate  (cytoplasm)
   Genes: g.2185.peg.2634

7. N-acetyl-L,L-diaminopimelate deacetylase, EC 3.5.1.47
   Water + N6-Acetyl-LL-2,6-diaminoheptanedioate <-> LL-2,6-Diaminoheptanedioate + Acetate  (cytoplasm)
   Genes: 546266.6.741_17.peg

8. diaminopimelate epimerase, EC 5.1.1.7
   LL-2,6-Diaminoheptanedioate <-> meso-2,6-Diaminoheptanedioate  (cytoplasm)
   Genes: g.2185.peg.2350

9. diaminopimelate decarboxylase, EC 4.1.1.20
   meso-2,6-Diaminoheptanedioate + proton -> Carbon dioxide + L-lysine  (cytoplasm)
   Genes: g.2185.peg.1921

10. succinyl-diaminopimelate desuccinylase, EC 3.5.1.18
   Water + N-Succinyl-LL-2,6-diaminoheptanedioate -> LL-2,6-Diaminoheptanedioate + Succinate  (cytoplasm)
   Genes: 546266.6.2059.peg

Subsystem: Lysine metabolism